Lysine degradation in Acinetobacter baumannii strain 1096996.4
Subsystem of iCN718 strain model 1096996.4, a genome-scale metabolic model of Acinetobacter baumannii strain 1096996.4. It holds 5 reactions and 4 genes.

1. OGDE1
   2 Oxoadipate + Lipoamide C8H15NOS2 => S-Glutaryldihydrolipoamide + CO2  (cytosol)
   Genes: ABAYE0780

2. Glutaryl CoAdihydrolipoamide S succinyltransferase, EC 2.3.1.61
   S-Glutaryldihydrolipoamide + CoA <=> Dihydrolipoamide C8H17NOS2 + Glutaryl-CoA mitochondria  (cytosol)
   Genes: ABAYE0781

3. GCDH
   Glutaryl-CoA mitochondria <=> Crotonoyl-CoA + CO2  (cytosol)
   Genes: ABAYE3097

4. ABSD
   L-Lysine + NADPH + O2 <=> NADP+ + Nhlys  (cytosol)
   Genes: ABAYE1094

5. ALDH_1
   H2O + (S)-Methylmalonate semialdehyde + NAD+ <=> 2 H+ + Methylmalonate + NADH  (cytosol)